# mRNA surveillance pathway - Haloarcula hispanica ATCC 33960
KEGG pathway hhi03015
Organism: Haloarcula hispanica ATCC 33960 (Prokaryotes > Archaea > Methanobacteriota > Haloarcula)
Projected from a reference pathway through KEGG orthologs, so not all of it need apply to this organism.
Class: Genetic Information Processing > Translation

Genes
* erf1 (HAH_0429): peptide chain release factor 1 [K03265]
* pelA (HAH_1595): cell division protein pelota [K06965]
